Sulfur metabolism in Methyloversatilis universalis FAM5
Subsystem of EMBL GEMs Methyloversatilis universalis FAM5, a genome-scale metabolic model of Methyloversatilis universalis FAM5. It holds 4 reactions and 5 genes.
The model file names no subsystems; reactions are grouped by the subsystem or pathway that their identifiers have in BiGG, VMH, KEGG or MetaCyc, so a group may be only a fragment of its pathway.

1. Adenosine 5'-phosphosulfate reductase; (APSR), EC 1.8.4.10
   Adenosine 5'-phosphosulfate + Reduced thioredoxin => AMP + 2 H+ + Sulfite + Oxidized thioredoxin  (cytosol)
   Genes: WP_008061761.1

2. Sulfite reductase (NADPH2) (SULRi), EC 1.8.1.2
   5 H+ + 3 NADPH + Sulfite => 3 H2O + Hydrogen sulfide + 3 NADP+  (cytosol)
   Genes: WP_008061764.1 and WP_008062152.1

3. FMNH2 dependent monooxygenase (FDMOtau)
   Reduced FMN + O2 + Taurine => Aminoacetaldehyde + FMN + H+ + H2O + Sulfite  (cytosol)
   Genes: WP_008059617.1

4. Aminoacetaldehyde oxidation (ALDD31)
   Aminoacetaldehyde + H2O + NAD+ => Glycine + 2 H+ + NADH  (cytosol)
   Genes: WP_008059489.1